One subsystem of Rectum.out.p_ctg.gfa.seq.fa.len.circular.fa.192 (ParkinsonLab/ChickenGIT_modeling), a genome-scale metabolic model of an organism or community that the file does not name: 23 reactions and 2 genes.

1. 2,5-dioxopentanoate:NADP+ 5-oxidoreductase, EC 1.2.1.26
   H2O + NADP + 2,5-Dioxopentanoate ⇌ 2 H+ + NADPH + 2-Oxoglutarate  (cytosol)
   Genes: Rectum_out_p_ctg_gfa_seq_fa_len_circular_154177_155604
   KEGG R00264; MetaNetX MNXR106443

2. Acetaldehyde:NAD+ oxidoreductase, EC 1.2.1.3, 1.1.1.70
   H2O + NAD + Acetaldehyde → 2 H+ + NADH + Acetate  (cytosol)
   Genes: Rectum_out_p_ctg_gfa_seq_fa_len_circular_154168_155586
   KEGG R00710; MetaNetX MNXR95749

3. 3-aminopropanal:NAD+ oxidoreductase, EC 1.2.1.3, 1.1.1.70
   2 H+ + NADH + beta-Alanine ⇌ H2O + NAD + 3-Aminopropanal  (cytosol)
   Genes: Rectum_out_p_ctg_gfa_seq_fa_len_circular_154168_155586
   KEGG R00904; MetaNetX MNXR95748

4. D-Glyceraldehyde:NAD+ oxidoreductase, EC 1.2.1.3, 1.1.1.70
   H2O + NAD + D-Glyceraldehyde → 2 H+ + NADH + Glycerate  (cytosol)
   Genes: Rectum_out_p_ctg_gfa_seq_fa_len_circular_154168_155586
   KEGG R01752; MetaNetX MNXR100310

5. 4-Aminobutyraldehyde:NAD+ oxidoreductase, EC 1.2.1.3, 1.1.1.70
   H2O + NADP + 4-Aminobutanal → 2 H+ + NADPH + GABA  (cytosol)
   Genes: Rectum_out_p_ctg_gfa_seq_fa_len_circular_154168_155586
   KEGG R01986; MetaNetX MNXR94991

6. 4-aminobutanal:NAD+ 1-oxidoreductase, EC 1.2.1.3, 1.1.1.70
   H2O + NAD + 4-Aminobutanal → 2 H+ + NADH + GABA  (cytosol)
   Genes: Rectum_out_p_ctg_gfa_seq_fa_len_circular_154168_155586
   KEGG R02549; MetaNetX MNXR95191

7. Indole-3-acetaldehyde:NAD+ oxidoreductase, EC 1.2.1.3, 1.1.1.70
   H2O + NAD + Indoleacetaldehyde ⇌ 2 H+ + NADH + Indoleacetate  (cytosol)
   Genes: Rectum_out_p_ctg_gfa_seq_fa_len_circular_154168_155586
   KEGG R02678; MetaNetX MNXR95744

8. 2-Propyn-1-al:NAD+ oxidoreductase, EC 1.2.1.3, 1.1.1.70
   H2O + NAD + 2-Propyn-1-al ⇌ 2 H+ + NADH + Propynoate  (cytosol)
   Genes: Rectum_out_p_ctg_gfa_seq_fa_len_circular_154168_155586
   KEGG R02940; MetaNetX MNXR107839

9. D-Glucuronolactone:NAD+ oxidoreductase, EC 1.2.1.3, 1.1.1.70
   2 H2O + NAD + Glucurone → 3 H+ + NADH + D-Glucarate  (cytosol)
   Genes: Rectum_out_p_ctg_gfa_seq_fa_len_circular_154168_155586
   KEGG R02957; MetaNetX MNXR95753

10. 4-Trimethylammoniobutanal:NAD+ 1-oxidoreductase, EC 1.2.1.3, 1.1.1.70
   H2O + NAD + 4-Trimethylammoniobutanal ⇌ 2 H+ + NADH + gamma-butyrobetaine  (cytosol)
   Genes: Rectum_out_p_ctg_gfa_seq_fa_len_circular_154168_155586
   KEGG R03283; MetaNetX MNXR108074

11. 3,4-Dihydroxyphenylacetaldehyde:NAD+ oxidoreductase, EC 1.2.1.3, 1.1.1.70
   H2O + NAD + Protocatechuatealdehyde ⇌ 2 H+ + NADH + Homoprotocatechuate  (cytosol)
   Genes: Rectum_out_p_ctg_gfa_seq_fa_len_circular_154168_155586
   KEGG R03300; MetaNetX MNXR94831

12. (S)-Methylmalonate semialdehyde:NAD+ oxidoreductase, EC 1.2.1.3, 1.1.1.70
   H2O + NAD + 3-Oxo-2-methylpropanoate ⇌ 2 H+ + NADH + Methylmalonate  (cytosol)
   Genes: Rectum_out_p_ctg_gfa_seq_fa_len_circular_154168_155586

13. Imidazole acetaldehyde:NAD+ oxidoreductase, EC 1.2.1.3, 1.1.1.70
   H2O + NAD + Imidazole acetaldehyde ⇌ 2 H+ + NADH + 4-Imidazoleacetate  (cytosol)
   Genes: Rectum_out_p_ctg_gfa_seq_fa_len_circular_154168_155586
   KEGG R04065; MetaNetX MNXR95745

14. 3alpha,7alpha-Dihydroxy-5beta-cholestan-26-al:NAD+ oxidoreductase, EC 1.2.1.3, 1.1.1.70
   H2O + NAD + 3alpha,7alpha-Dihydroxy-5beta-cholestan-26-al ⇌ 2 H+ + NADH + 3alpha,7alpha-Dihydroxy-5beta-cholestanate  (cytosol)
   Genes: Rectum_out_p_ctg_gfa_seq_fa_len_circular_154168_155586
   KEGG R04506; MetaNetX MNXR108934

15. 3,4-Dihydroxymandelaldehyde:NAD+ oxidoreductase, EC 1.2.1.3, 1.1.1.70
   H2O + NAD + 3,4-Dihydroxymandelaldehyde ⇌ 2 H+ + NADH + Dihydroxymandelic acid  (cytosol)
   Genes: Rectum_out_p_ctg_gfa_seq_fa_len_circular_154168_155586
   KEGG R04882; MetaNetX MNXR109188

16. 3-Methoxy-4-hydroxyphenylglycolaldehyde:NAD+ oxidoreductase, EC 1.2.1.3, 1.1.1.70
   H2O + NAD + 3-Methoxy-4-hydroxyphenylglycolaldehyde ⇌ 2 H+ + NADH + Vanillylmandelic acid  (cytosol)
   Genes: Rectum_out_p_ctg_gfa_seq_fa_len_circular_154168_155586
   KEGG R04891; MetaNetX MNXR109196

17. 5-Hydroxyindoleacetaldehyde:NAD+ oxidoreductase, EC 1.2.1.3, 1.1.1.70
   H2O + NAD + 5-Hydroxyindoleacetaldehyde ⇌ 2 H+ + NADH + 5-Hydroxyindoleacetate  (cytosol)
   Genes: Rectum_out_p_ctg_gfa_seq_fa_len_circular_154168_155586
   KEGG R04903; MetaNetX MNXR109205

18. N4-Acetylaminobutanal:NAD+ oxidoreductase, EC 1.2.1.3, 1.1.1.70
   H2O + NAD + N4-Acetylaminobutanal ⇌ 2 H+ + NADH + 4-Acetamidobutanoate  (cytosol)
   Genes: Rectum_out_p_ctg_gfa_seq_fa_len_circular_154168_155586
   KEGG R05050; MetaNetX MNXR101805

19. Chloroacetaldehyde:NAD+ oxidoreductase, EC 1.2.1.3, 1.1.1.70
   H2O + NAD + 2-Chloroethanal ⇌ 2 H+ + NADH + Chloroacetic acid  (cytosol)
   Genes: Rectum_out_p_ctg_gfa_seq_fa_len_circular_154168_155586
   KEGG R05286; MetaNetX MNXR109457

20. Aldehyde:NAD+ oxidoreductase, EC 1.2.1.3, 1.1.1.70
   H2O + NAD + Perillaldehyde ⇌ 2 H+ + NADH + Perillic acid  (cytosol)
   Genes: Rectum_out_p_ctg_gfa_seq_fa_len_circular_154168_155586
   KEGG R06366; MetaNetX MNXR110183

21. 1-octanal dehydrogenase (NAD+), EC 1.2.1.3, 1.1.1.70
   H2O + NAD + octanal ⇌ 2 H+ + NADH + octanoate  (cytosol)
   Genes: Rectum_out_p_ctg_gfa_seq_fa_len_circular_154168_155586
   MetaNetX MNXR95760

22. fatty aldehyde dehydrogenase, EC 1.2.1.3, 1.1.1.70
   H2O + NAD + 1-Octanal ⇌ 2 H+ + NADH + octanoate  (cytosol)
   Genes: Rectum_out_p_ctg_gfa_seq_fa_len_circular_154168_155586

23. 3-Butyn-1-al:NAD+ oxidoreductase, EC 1.2.1.3, 1.1.1.70
   H2O + NAD + 3-Butyn-1-al ⇌ 2 H+ + NADH + 3-Butynoate  (cytosol)
   Genes: Rectum_out_p_ctg_gfa_seq_fa_len_circular_154168_155586

Subsystem: hypotaurine degradation